Cardiolipin Biosynthesis CL(i-15:0/i-18:0/21:0/21:0) (SMP0465440)

Organism: Homo sapiens
Category: Metabolite Pathway / Metabolic

Description
Cardiolipin (CL) is an important component of the inner mitochondrial membrane where it constitutes about 20% of the total lipid composition. It is essential for the optimal function of numerous enzymes that are involved in mitochondrial energy metabolism (Wikipedia). Cardiolipin biosynthesis occurs mainly in the mitochondria, but there also exists an alternative synthesis route for CDP-diacylglycerol that takes place in the endoplasmic reticulum. This second route may supplement this pathway. All membrane-localized enzymes are coloured dark green in the image. First, dihydroxyacetone phosphate (or glycerone phosphate) from glycolysis is used by the cytosolic enzyme glycerol-3-phosphate dehydrogenase [NAD(+)] to synthesize sn-glycerol 3-phosphate. Second, the mitochondrial outer membrane enzyme glycerol-3-phosphate acyltransferase esterifies an acyl-group to the sn-1 position of sn-glycerol 3-phosphate to form 1-acyl-sn-glycerol 3-phosphate (lysophosphatidic acid or LPA). Third, the enzyme 1-acyl-sn-glycerol-3-phosphate acyltransferase converts LPA into phosphatidic acid (PA or 1,2-diacyl-sn-glycerol 3-phosphate) by esterifying an acyl-group to the sn-2 position of the glycerol backbone. PA is then transferred to the inner mitochondrial membrane to continue cardiolipin synthesis. Fourth, magnesium-dependent phosphatidate cytidylyltransferase catalyzes the conversion of PA into CDP-diacylglycerol. Fifth, CDP-diacylglycerol--glycerol-3-phosphate 3-phosphatidyltransferase synthesizes phosphatidylglycerophosphate (PGP). Sixth, phosphatidylglycerophosphatase and protein-tyrosine phosphatase dephosphorylates PGP to form phosphatidylglycerol (PG). Last, cardiolipin synthase catalyzes the synthesis of cardiolipin by transferring a phosphatidyl group from a second CDP-diacylglycerol to PG. It requires a divalent metal cation cofactor.

References
PMID 16678169, PMID 21173190, PMID 22409430, PMID 18238778, PMID 24549054, PMID 7772607, PMID 14702039, PMID 17974005